Folate metabolism in Campylobacter coli BIGS0003
Subsystem of AGORA2 Campylobacter coli BIGS0003, a genome-scale metabolic model of Campylobacter coli BIGS0003, version 2.01. It holds 29 reactions and 26 genes.

- chorismate + L-glutamine -> 4-amino-4-deoxychorismate + L-glutamate in the cytosol. 4-amino-4-deoxychorismate synthase (EC 2.6.1.85), encoded by 1247729.4.1070_21.peg or 1247729.4.1071_22.peg.
- 4-amino-4-deoxychorismate -> 4-Aminobenzoate + H+ + Pyruvate in the cytosol. 4-aminobenzoate synthase (EC 4.1.3.38), encoded by 1247729.4.1071_22.peg.
- 2-Amino-4-hydroxy-6-hydroxymethyl-7,8-dihydropteridine + 4-Aminobenzoate -> Dihydropteroate + H2O in the cytosol. dihydropteroate synthase (EC 2.5.1.15), encoded by (WP_038854829.1 or IC04_RS0103310) or WP_038855384.1.
- ATP + Dihydropteroate + L-glutamate -> ADP + 7,8-Dihydrofolate + H+ + phosphate in the cytosol. dihydrofolate synthase (EC 6.3.2.12), encoded by 1247729.4.832_11_19.peg.
- 7,8-Dihydrofolate + NADP+ <-> Folate + NADPH in the cytosol. dihydrofolate reductase (EC 1.5.1.3), encoded by IC04_RS0103310.
- 7,8-Dihydrofolate + H+ + NADPH <-> NADP+ + 5,6,7,8-Tetrahydrofolate in the cytosol. Dihydrofolate Reductase (EC 1.5.1.3), encoded by 1247729.4.636_16.peg.
- 5-formyltetrahydrofolate(2-) + L-glutamate <-> H+ + N-Formyl-L-glutamate + 5,6,7,8-Tetrahydrofolate in the cytosol. 5-Formyltetrahydrofolate:L-glutamate N-formiminotransferase, encoded by IC04_RS0106860 or IC04_RS0106180 or WP_038855566.1 or WP_038855462.1.
- ATP + L-glutamate + 5,6,7,8-Tetrahydrofolate -> ADP + H+ + phosphate + Tetrahydrofolyl-[Glu](2) in the cytosol. TetrahydrofolateL-glutamate gamma-ligase (ADP-forming) (EC 6.3.2.17), encoded by 1247729.4.832_11_19.peg.
- 5-Formiminotetrahydrofolate + L-glutamate <-> N-Formimidoyl-L-glutamate + H+ + 5,6,7,8-Tetrahydrofolate in the cytosol. Glutamate formiminotransferase (EC 2.1.2.5) @ Glutamate formyltransferase, encoded by IC04_RS0106860 or IC04_RS0106180 or WP_038855566.1 or WP_038855462.1.
- Glycine + NAD+ + 5,6,7,8-Tetrahydrofolate -> CO2 + 5,10-Methylenetetrahydrofolate + NADH + Ammonium in the cytosol. Glycine Cleavage System (EC 2.1.2.10), encoded by IC04_RS0101665 or WP_038854453.1.
- 5-Methyltetrahydrofolate + NADP+ <-> 2 H+ + 5,10-Methylenetetrahydrofolate + NADPH in the cytosol. methylenetetrahydrofolate reductase NADPH2 (EC 1.5.1.20), encoded by IC04_RS0103855.
- 5,10-Methylenetetrahydrofolate + NADP+ <-> 5,10-Methenyltetrahydrofolate + NADPH in the cytosol. Methylenetetrahydrofolate Dehydrogenase (NADP) (EC 1.5.1.5), encoded by IC04_RS0103630 and IC04_RS0103630.
- 5-formyltetrahydrofolate(2-) + H+ <-> H2O + 5,10-Methenyltetrahydrofolate in the cytosol. aminomethyltransferase, encoded by WP_038854453.1 or IC04_RS0101665.
- H2O + 5,10-Methenyltetrahydrofolate <-> 10-Formyltetrahydrofolate + H+ in the cytosol. Methenyltetrahydrofolate Cyclohydrolase (EC 3.5.4.9), encoded by IC04_RS0103630 and IC04_RS0103630.
- 10-Formyltetrahydrofolate + ATP + 4 L-glutamate -> 10-formyltetrahydrofolate-[Glu](5) + ADP + 3 H2O + H+ + phosphate in the cytosol. Folylpolyglutamate Synthetase (10Fthf) (EC 6.3.2.17), encoded by (WP_050554062.1 or IC04_RS0104355) and IC04_RS0104355.
- 10-Formyltetrahydrofolate + H2O -> Formate + H+ + 5,6,7,8-Tetrahydrofolate in the cytosol. formyltetrahydrofolate deformylase (EC 3.5.1.10), encoded by WP_038842367.1 or IC04_RS0104550.
- ATP + 7,8-Dihydrofolate + Formate <-> 10-Formyldihydrofolate + ADP + phosphate in the cytosol. Formate:dihydrofolate ligase (ADP-forming), encoded by WP_038855420.1.
- N2-Formyl-N1-(5-phospho-D-ribosyl)glycinamide + 2 H+ + 5,6,7,8-Tetrahydrofolate <-> N1-(5-Phospho-D-ribosyl)glycinamide + H2O + 5,10-Methenyltetrahydrofolate in the cytosol. rxn03005, encoded by IC04_RS0101665 or WP_038854453.1.
- 2-Amino-4-hydroxy-6-hydroxymethyl-7,8-dihydropteridine diphosphate + 4-Aminobenzoate -> Dihydropteroate + Diphosphate in the cytosol. dihydropteroate synthase (EC 2.5.1.15), encoded by 1247729.4.636_16.peg.
- meso-2,6-Diaminoheptanedioate + H2O + NADP+ <-> H+ + L-2-Amino-6-oxopimelate + NADPH + Ammonium in the cytosol. Meso-diaminopimelate D-dehydrogenase (EC 1.4.1.16), encoded by 1247729.4.600.peg.
- 7,8-dihydroneopterin 3-triphosphate(4-) + H2O -> Dihydroneopterin monophosphate + H+ + Diphosphate in the cytosol. Dihydroneopterin triphosphate pyrophosphatase (EC 3.6.1.-), no gene assigned.
- Dihydroneopterin monophosphate + H2O -> Dihydroneopterin + phosphate in the cytosol. Dihydroneopterin monophosphate dephosphorylase (EC 3.6.1.-), no gene assigned.
- Dihydroneopterin -> 2-Amino-4-hydroxy-6-hydroxymethyl-7,8-dihydropteridine + glycolaldehyde in the cytosol. dihydroneopterin aldolase (EC 4.1.2.25), encoded by 1247729.4.562_7.peg.
- 2-Amino-4-hydroxy-6-hydroxymethyl-7,8-dihydropteridine + ATP -> 2-Amino-4-hydroxy-6-hydroxymethyl-7,8-dihydropteridine diphosphate + AMP + H+ in the cytosol. 2-amino-4-hydroxy-6-hydroxymethyldihydropteridine diphosphokinase (EC 2.7.6.3), encoded by 1247729.4.1004.peg.
- 5-formyltetrahydrofolate(2-) + ATP -> ADP + 5,10-Methenyltetrahydrofolate + phosphate in the cytosol. 5-Formethyltetrahydrofolate Cyclo-Ligase (EC 6.3.3.2), encoded by WP_038854963.1 or IC04_RS0103825.
- GTP + H2O -> Formamidopyrimidine nucleoside triphosphate in the cytosol. GTP 7, 8-8, 9-Dihydrolase (EC 3.5.4.16), encoded by IC04_RS0101630.
- Formamidopyrimidine nucleoside triphosphate + H2O -> 2,5-Diaminopyrimidine nucleoside triphosphate + Formate + H+ in the cytosol. Formamidopyrimidine Nucleoside Triphosphate 7, 8-8, 9-Dihydrolase (EC 3.5.4.16), encoded by IC04_RS0101630.
- 2,5-Diaminopyrimidine nucleoside triphosphate -> 2,5-Diamino-6-(5-triphosphoryl-3,4-trihydroxy-2-oxopentyl)- amino-4-oxopyrimidine in the cytosol. GTP 7, 8-8, 9-Dihydrolase (EC 3.5.4.16), encoded by IC04_RS0101630.
- 7,8-dihydroneopterin 3-triphosphate(4-) + H2O -> 2,5-Diamino-6-(5-triphosphoryl-3,4-trihydroxy-2-oxopentyl)- amino-4-oxopyrimidine in the cytosol. 2-Amino-4-Hydroxy-6- (Erythro-1, 2, 3-Trihydroxypropyl) Dihydropteridine Triphosphate 7, 8-8, 9-Dihydrolase (EC 3.5.4.16), encoded by IC04_RS0101630.